Lipopolysaccharide Biosynthesis / Recycling in Frankia alni ACN14a
Subsystem of KBase model GCF_000058485.1, a genome-scale metabolic model of Frankia alni ACN14a. It holds 10 reactions.
The model file names no subsystems; reactions are grouped by the subsystem or pathway that their identifiers have in BiGG, VMH, KEGG or MetaCyc, so a group may be only a fragment of its pathway.

1. LPS heptose kinase I (LPS core synthesis) (rxn08708_c0)
   ATP + heptosyl-heptosyl-kdo2-lipidA → ADP + 4 H+ + phospho-heptosyl-heptosyl-kdo2-lipidA  (cytosol)

2. heptosyltransferase III (LPS core synthesis) (rxn08712_c0)
   ADP-L-glycero-D-manno-heptose + phospho-heptosyl-heptosyl-kdo2-lipidA → ADP + heptosyl-phospho-heptosyl-heptosyl-kdo2-lipidA  (cytosol)

3. LPS heptose kinase II (LPS core synthesis) (rxn08709_c0)
   ATP + heptosyl-phospho-heptosyl-heptosyl-kdo2-lipidA → ADP + H+ + phospho-heptosyl-phospho-heptosyl-heptosyl-kdo2-lipidA  (cytosol)

4. 3-deoxy-D-manno-octulosonic acid transferase III (LPS core biosynthesis) (rxn08954_c0)
   CMP-KDO + phospho-heptosyl-phospho-heptosyl-heptosyl-kdo2-lipidA → CMP + H+ + kdo-phospho-heptosyl-phospho-heptosyl-heptosyl-kdo2-lipidA  (cytosol)

5. rhamnosyltransferase I (LPS core biosynthesis) (rxn09225_c0)
   4 H+ + dTDP-rhamnose + kdo-phospho-heptosyl-phospho-heptosyl-heptosyl-kdo2-lipidA → dTDP + inner core oligosaccharide lipid A  (cytosol)

6. glucosyltransferase I (LPS core synthesis) (rxn08618_c0)
   UDP-glucose + inner core oligosaccharide lipid A → UDP + 4 H+ + glucosyl-inner core oligosaccharide lipid A  (cytosol)

7. galactosyltransferase I (LPS core synthesis) (rxn08583_c0)
   UDP-glucose + glucosyl-inner core oligosaccharide lipid A → UDP + galactosyl-glucosyl-inner core oligosaccharide lipid A  (cytosol)

8. glucosyltransferase II (LPS core synthesis) (rxn08619_c0)
   UDP-glucose + galactosyl-glucosyl-inner core oligosaccharide lipid A → UDP + glucosyl-galactosyl-glucosyl-inner core oligosaccharide lipid A  (cytosol)

9. glucosyltransferase III (LPS core synthesis) (rxn08620_c0)
   UDP-glucose + glucosyl-galactosyl-glucosyl-inner core oligosaccharide lipid A → UDP + glucosyl-glucosyl-galactosyl-glucosyl-inner core oligosaccharide lipid A  (cytosol)

10. heptosyltransferase IV (LPS core synthesis) (rxn08713_c0)
   ADP-L-glycero-D-manno-heptose + glucosyl-glucosyl-galactosyl-glucosyl-inner core oligosaccharide lipid A → ADP + core oligosaccharide lipid A  (cytosol)